SRR9206021.asm1 (Gibbons-Lab/2021_microbiome_course_data): ATP-driven transport
Organism: an organism or community that the file does not name
10 reactions and 6 genes.
The model file names no subsystems; reactions are grouped by the subsystem or pathway that their identifiers have in BiGG, VMH, KEGG or MetaCyc, so a group may be only a fragment of its pathway.

reaction | equation | compartment | EC | gene rule | PMID
ARGabc: L-arginine transport via ABC system | L-Arginine [extracellular space] + ATP [cytosol] + H2O [cytosol] -> ADP [cytosol] + L-Arginine [cytosol] + H+ [cytosol] + Phosphate [cytosol] | several | 3.6.3.21 | k141_127_23 or k141_45_17 or k141_61_12 | -
ASNabc: L-asparagine transport via ABC system | L-Asparagine [extracellular space] + ATP [cytosol] + H2O [cytosol] -> ADP [cytosol] + L-Asparagine [cytosol] + H+ [cytosol] + Phosphate [cytosol] | several | - | k141_127_23 or k141_45_17 | -
GLYabc: Glycine transport via ABC system | ATP [cytosol] + Glycine [extracellular space] + H2O [cytosol] -> ADP [cytosol] + Glycine [cytosol] + H+ [cytosol] + Phosphate [cytosol] | several | - | k141_127_23 or k141_45_17 | -
LYSabc: L-lysine transport via ABC system | ATP [cytosol] + H2O [cytosol] + L-Lysine [extracellular space] -> ADP [cytosol] + H+ [cytosol] + L-Lysine [cytosol] + Phosphate [cytosol] | several | 3.6.3.21 | k141_127_23 or k141_45_17 | -
NAabc | ATP [cytosol] + H2O [cytosol] + Sodium [extracellular space] -> ADP [cytosol] + H+ [cytosol] + Sodium [cytosol] + Phosphate [cytosol] | several | - | k141_162_336 or k141_45_52 | -
PHEabc | ATP [cytosol] + H2O [cytosol] + L-Phenylalanine [extracellular space] -> ADP [cytosol] + H+ [cytosol] + L-Phenylalanine [cytosol] + Phosphate [cytosol] | several | - | k141_127_23 or k141_45_17 | -
SERabc: L-serine transport via ABC system | ATP [cytosol] + H2O [cytosol] + L-Serine [extracellular space] -> ADP [cytosol] + H+ [cytosol] + Phosphate [cytosol] + L-Serine [cytosol] | several | - | k141_127_23 or k141_45_17 | -
THRabc: L-threonine transport via ABC system | ATP [cytosol] + H2O [cytosol] + L-Threonine [extracellular space] -> ADP [cytosol] + H+ [cytosol] + Phosphate [cytosol] + L-Threonine [cytosol] | several | - | k141_127_23 or k141_26_8 or k141_45_17 | -
TRPabc | ATP [cytosol] + H2O [cytosol] + L-Tryptophan [extracellular space] -> ADP [cytosol] + H+ [cytosol] + Phosphate [cytosol] + L-Tryptophan [cytosol] | several | - | k141_127_23 or k141_45_17 | -
TYRabc | ATP [cytosol] + H2O [cytosol] + L-Tyrosine [extracellular space] -> ADP [cytosol] + H+ [cytosol] + Phosphate [cytosol] + L-Tyrosine [cytosol] | several | - | k141_127_23 or k141_45_17 | -

Genes: k141_127_23, k141_45_17, k141_61_12, k141_162_336, k141_45_52, k141_26_8